C_acetobutylicum (DriesClose/Validation-PaRMMoSaHN): acrylate degradation
Organism: an organism or community that the file does not name
7 reactions and 1 gene.

reaction | equation | compartment | EC | gene rule | PMID
rxn02181_c0: 3-Hydroxypropionyl-CoA hydro-lyase | 3-Hydroxypropanoyl-CoA <-> H2O + Acrylyl-CoA | cytosol | 4.2.1.116 | BCPNCO_13905 | -
rxn02260_c0: rxn02260 | H2O + 3-Hydroxypropanoyl-CoA -> 2 H+ + CoA + Hydracrylic acid | cytosol | 3.1.2.4 | BCPNCO_13905 | -
rxn01174_c0: 3-hydroxypropanoate:NAD+ oxidoreductase | NAD + Hydracrylic acid <-> H+ + NADH + 3-Oxopropanoate | cytosol | 1.1.1.59 | - | -
rxn02261_c0: rxn02261 | H2O + 3-Hydroxypropanoyl-CoA -> 2 H+ + CoA + Hydracrylic acid | cytosol | 3.1.2.4 | BCPNCO_13905 | -
rxn02406_c0: 3-Hydroxy-2-methylpropanoyl-CoA hydrolase | H2O + 3-Hydroxyisobutyryl-CoA -> 2 H+ + CoA + 3-Hydroxyisobutyrate | cytosol | 3.1.2.4 | BCPNCO_13905 | -
rxn03433_c0: (S)-3-Hydroxyisobutyryl-CoA hydrolase | H2O + (S)-3-Hydroxyisobutyryl-CoA -> H+ + CoA + 3-Hydroxyisobutyrate | cytosol | 3.1.2.4 | BCPNCO_13905 | -
rxn15401_c0: 3-Hydroxy-2-methylpropanoyl-CoA hydrolase | H2O + 3-Hydroxyisobutyryl-CoA -> 2 H+ + CoA + (2R)-3-hydroxy-2-methylpropanoate | cytosol | 3.1.2.4 | BCPNCO_13905 | -